# Exopolysaccharide biosynthesis - Microbacterium sp. SGAir0570
KEGG pathway mics00543
Organism: Microbacterium sp. SGAir0570 (Prokaryotes > Bacteria > Actinomycetota > Microbacterium)
The steps and any description are KEGG's general ones. This genome's genes are matched to them by orthology.
Class: Metabolism > Glycan biosynthesis and metabolism

Extracellular polysaccharides or exopolysaccharides (EPS) are diverse macromolecules synthesized by microorganisms and secreted into the surrounding environment. Major parts of biofilms for bacterial communities are formed by exopolysaccharides, such as colonic acid, alginate, Psl polysaccharide, poly-N-acetyl-glucosamine and vibrio polysaccharide. Other examples of EPSs include amylovoran and stewartan in plant-pathogenic bacteria, as well as industrially used xanthan.

## Genes
* C1N74_13285: glycosyltransferase WbuB [K03208]
* C1N74_13315: putative colanic acid biosynthesis acetyltransferase [K03818; EC 2.3.1.-]
* C1N74_11455: undecaprenyl/decaprenyl-phosphate alpha-N-acetylglucosaminyl 1-phosphate transferase [K02851; EC 2.7.8.33, 2.7.8.35]
* cysE (C1N74_11475): serine O-acetyltransferase [K00640; EC 2.3.1.30]
* C1N74_13670: hypothetical protein [K13658; EC 2.4.1.251]
* C1N74_13665: polysaccharide pyruvyl transferase family protein [K13665]
* C1N74_06960: glycosyltransferase family 2 protein [K16557; EC 2.4.-.-]
